Valine, leucine and isoleucine biosynthesis in Xylella fastidiosa 9a5c
Subsystem of Xylella fastidiosa 9a5c (ModelSEED/ProjectNotebooks), a genome-scale metabolic model of Xylella fastidiosa 9a5c. It holds 9 reactions and 6 genes.
The model file names no subsystems; reactions are grouped by the subsystem or pathway that their identifiers have in BiGG, VMH, KEGG or MetaCyc, so a group may be only a fragment of its pathway.

1. 3-Carboxy-3-hydroxy-4-methylpentanoate 3-methyl-2-oxobutanoate-lyase, EC 2.3.3.13, 4.1.3.12
   H2O + 3-Methyl-2-oxobutanoate + Acetyl-CoA → H+ + 2-Isopropylmalate + CoA  (cytosol)
   Genes: peg_1811

2. 2-Isopropylmalate hydro-lyase, EC 4.2.1.33
   2-Isopropylmalate ⇌ H2O + 2-Isopropylmaleate  (cytosol)
   Genes: peg_2361 and peg_2360

3. 3-Isopropylmalate hydro-lyase, EC 4.2.1.33
   3-Isopropylmalate ⇌ H2O + 2-Isopropylmaleate  (cytosol)
   Genes: peg_2361 and peg_2360

4. (R)-2,3-Dihydroxy-3-methylpentanoate:NADP+ oxidoreductase, EC 1.1.1.86
   2,3-Dihydroxy-3-methylvalerate + NADP ⇌ H+ + (R)-3-Hydroxy-3-methyl-2-oxopentanoate + NADPH  (cytosol)
   Genes: peg_1815

5. (S)-2-Aceto-2-hydroxybutanoate:NADP+ oxidoreductase (isomerizing), EC 1.1.1.86, 5.4.99.3
   2-Aceto-2-hydroxybutanoate ⇌ (R)-3-Hydroxy-3-methyl-2-oxopentanoate  (cytosol)
   Genes: peg_1815

6. (R)-2,3-Dihydroxy-3-methylpentanoate hydro-lyase, EC 4.2.1.9
   2,3-Dihydroxy-3-methylvalerate → H2O + 3MOP  (cytosol)
   Genes: peg_99

7. 3-Isopropylmalate:NAD+ oxidoreductase, EC 1.1.1.85
   NAD + 3-Isopropylmalate ⇌ H+ + 2-isopropyl-3-oxosuccinate + NADH  (cytosol)
   Genes: peg_2358

8. 2-Oxo-4-methyl-3-carboxypentanoate decarboxylation
   H+ + 2-isopropyl-3-oxosuccinate → CO2 + 4MOP  (cytosol)
   Genes: none (spontaneous)

9. (R)-2,3-Dihydroxy-3-methylbutanoate:NADP+ oxidoreductase, EC 1.1.1.86
   2,3-Dihydroxy-isovalerate + NADP ⇌ H+ + NADPH + 2-Oxo-3-hydroxyisovalerate  (cytosol)
   Genes: peg_1815